One subsystem of AGORA2 Bacillus thuringiensis serovar monterrey BGSC 4AJ1, a genome-scale metabolic model of Bacillus thuringiensis serovar monterrey BGSC 4AJ1, version 2.01: 192 reactions and 36 genes (part 1 of 2).

1. 14-methyl-hexa-decanoyl-ACP[acyl-carrier-protein] transferase, EC 2.3.1.180
   14-methyl-hexa-decanoyl-ACP + CoA <=> acyl carrier protein + fa12coa,Anteiso-C17:0 CoA Anteisoheptadecanoyl-CoA  (cytosol)
   Genes: BTHUR0007_RS11835 or BTHUR0007_RS18845

2. 2-methylbutanoyl-CoA[acyl-carrier-protein] transferase, EC 2.3.1.180
   2-methylbutanoyl-CoA(4-) + acyl carrier protein <=> 2-methylbutanoyl-ACP,2-methylbutyryl-ACP + CoA  (cytosol)
   Genes: BTHUR0007_RS11835 or BTHUR0007_RS18845

3. 12-methyl-tetra-decanoyl-ACP[acyl-carrier-protein] transferase, EC 2.3.1.180
   12-methyl-tetra-decanoyl-ACP + CoA <=> acyl carrier protein + fa4coa,Anteiso-C15:0 CoA Anteisopentadecanoyl-CoA  (cytosol)
   Genes: BTHUR0007_RS18845 or BTHUR0007_RS11835

4. 2-methylpropionyl-CoA[acyl-carrier-protein] transferase, EC 2.3.1.180
   acyl carrier protein + isobutyryl-CoA(4-) <=> 2-methylpropionyl-ACP,isobutyryl-ACP + CoA  (cytosol)
   Genes: BTHUR0007_RS11835 or BTHUR0007_RS18845

5. 14-methyl-pentadecanoyl-ACP[acyl-carrier-protein] transferase, EC 2.3.1.180
   14-methyl-pentadecanoyl-ACP + CoA <=> acyl carrier protein + fa6coa,Iso-C16:0 CoA Isohexadecanoyl-CoA  (cytosol)
   Genes: BTHUR0007_RS11835 or BTHUR0007_RS18845

6. 15-methyl-hexa-decanoyl-ACP[acyl-carrier-protein] transferase, EC 2.3.1.180
   15-methyl-hexa-decanoyl-ACP + CoA <=> acyl carrier protein + fa11coa, Iso-C17:0 CoA Isoheptadecanoyl-CoA  (cytosol)
   Genes: BTHUR0007_RS18845 or BTHUR0007_RS11835

7. 13-methyl-tetra-decanoyl-ACP[acyl-carrier-protein] transferase, EC 2.3.1.180
   13-methyl-tetra-decanoyl-ACP + CoA <=> acyl carrier protein + fa3coa,Iso-C15:0 CoA Isopentadecanoyl-CoA  (cytosol)
   Genes: BTHUR0007_RS18845 or BTHUR0007_RS11835

8. 12-methyl-tridecanoyl-ACP[acyl-carrier-protein] transferase, EC 2.3.1.180
   12-methyl-tridecanoyl-ACP + CoA <=> acyl carrier protein + fa1coa,Iso-C14:0 CoA Isotetradecanoyl-CoA  (cytosol)
   Genes: BTHUR0007_RS11835 or BTHUR0007_RS18845

9. 3-methylbutanoyl-CoA[acyl-carrier-protein] transferase, EC 2.3.1.180
   acyl carrier protein + Isovaleryl-CoA <=> 3-methylbutanoyl-ACP,isovaleryl-ACP + CoA  (cytosol)
   Genes: BTHUR0007_RS18845 or BTHUR0007_RS11835

10. hexadecanoyl-ACP[acyl-carrier-protein] transferase, EC 2.3.1.180
   CoA + Palmitoyl-ACP (n-C16:0ACP) <=> acyl carrier protein + Palmitoyl-CoA (n-C16:0CoA)  (cytosol)
   Genes: BTHUR0007_RS11835 or BTHUR0007_RS18845

11. stearyl-ACP[acyl-carrier-protein] transferase, EC 2.3.1.180
   CoA + Octadecanoyl-ACP (n-C18:0ACP) <=> acyl carrier protein + Stearoyl-CoA (n-C18:0CoA)  (cytosol)
   Genes: BTHUR0007_RS18845 or BTHUR0007_RS11835

12. tetradecanoyl-ACP[acyl-carrier-protein] transferase, EC 2.3.1.180
   CoA + Myristoyl-ACP (n-C14:0ACP) <=> acyl carrier protein + Tetradecanoyl-CoA (n-C14:0CoA)  (cytosol)
   Genes: BTHUR0007_RS18845 or BTHUR0007_RS11835

13. myristoyl-1-acylglycerol-3-phosphate O-acyltransferase, EC 2.3.1.51
   1-tetradecanoyl-sn-glycerol 3-phosphate + Tetradecanoyl-CoA (n-C14:0CoA) => CoA + 1,2-ditetradecanoyl-sn-glycerol 3-phosphate  (cytosol)
   Genes: BTHUR0007_RS00920 or BTHUR0007_RS10495

14. CDP-diacylglycerol synthetase (n-C14:0), EC 2.7.7.41
   CTP + H+ + 1,2-ditetradecanoyl-sn-glycerol 3-phosphate => CDP-1,2-ditetradecanoylglycerol + Diphosphate  (cytosol)
   Genes: BTHUR0007_RS18695

15. Phosphatidylglycerol synthase (n-C14:0), EC 2.7.8.5
   CDP-1,2-ditetradecanoylglycerol + Glycerol 3-phosphate => CMP + H+ + Phosphatidylglycerophosphate (ditetradecanoyl, n-C14:0)  (cytosol)
   Genes: BTHUR0007_RS18495

16. phosphatidylglycerol phosphate phosphatase (n-C14:0), EC 3.1.3.27
   H2O + Phosphatidylglycerophosphate (ditetradecanoyl, n-C14:0) => Phosphatidylglycerol (ditetradecanoyl, n-C14:0) + phosphate  (cytosol)
   Genes: BTHUR0007_RS06160 or BTHUR0007_RS10825 or BTHUR0007_RS23655

17. myristoyl-cardiolipin synthase, EC 2.7.8.-
   2 Phosphatidylglycerol (ditetradecanoyl, n-C14:0) <=> cardiolipin (tetratetradecanoyl, n-C14:0) + Glycerol  (cytosol)
   Genes: BTHUR0007_RS09655 or BTHUR0007_RS05725 or BTHUR0007_RS26525 or BTHUR0007_RS08440 or BTHUR0007_RS03005

18. palmitoyl-cardiolipin synthase, EC 2.7.8.-
   2 Phosphatidylglycerol (dihexadecanoyl, n-C16:0) <=> cardiolipin (tetrahexadecanoyl, n-C16:0) + Glycerol  (cytosol)
   Genes: BTHUR0007_RS08440 or BTHUR0007_RS03005 or BTHUR0007_RS09655 or BTHUR0007_RS26525 or BTHUR0007_RS05725

19. stearoyl-cardiolipin synthase, EC 2.7.8.-
   2 Phosphatidylglycerol (dioctadecanoyl, n-C18:0) <=> cardiolipin (tetraoctadecanoyl, n-C18:0) + Glycerol  (cytosol)
   Genes: BTHUR0007_RS03005 or BTHUR0007_RS08440 or BTHUR0007_RS05725 or BTHUR0007_RS26525 or BTHUR0007_RS09655

20. anteisopentadecanoyl-cardiolipin synthase, EC 2.7.8.-
   2 Phosphatidylglycerol (12-methyl-tetradecanoyl, anteiso-C15) <=> cardiolipin (12-methyl-tetradecanoyl, anteiso-C15) + Glycerol  (cytosol)
   Genes: BTHUR0007_RS05725 or BTHUR0007_RS26525 or BTHUR0007_RS09655 or BTHUR0007_RS03005 or BTHUR0007_RS08440

21. anteisoheptadecanoyl-cardiolipin synthase, EC 2.7.8.-
   2 Phosphatidylglycerol (14-methyl-hexadecanoyl, anteiso-C17) <=> cardiolipin (14-methyl-hexadecanoyl, anteiso-C17) + Glycerol  (cytosol)
   Genes: BTHUR0007_RS08440 or BTHUR0007_RS03005 or BTHUR0007_RS09655 or BTHUR0007_RS05725 or BTHUR0007_RS26525

22. isotetradecanoyl-cardiolipin synthase, EC 2.7.8.-
   2 Phosphatidylglycerol (12-methyltridecanoyl, iso-C14) <=> cardiolipin (12-methyl-tridecanoyl, iso-C14) + Glycerol  (cytosol)
   Genes: BTHUR0007_RS08440 or BTHUR0007_RS03005 or BTHUR0007_RS09655 or BTHUR0007_RS05725 or BTHUR0007_RS26525

23. isopentadecanoyl-cardiolipin synthase, EC 2.7.8.-
   2 Phosphatidylglycerol (13-methyltetradecanoyl, iso-C15) <=> cardiolipin (13-methyl-tetradecanoyl, iso-C15) + Glycerol  (cytosol)
   Genes: BTHUR0007_RS09655 or BTHUR0007_RS26525 or BTHUR0007_RS05725 or BTHUR0007_RS08440 or BTHUR0007_RS03005

24. isohexadecanoyl-cardiolipin synthase, EC 2.7.8.-
   2 Phosphatidylglycerol (14-methylpentadecanoyl, iso-C16) <=> cardiolipin (14-methyl-pentadecanoyl, iso-C16) + Glycerol  (cytosol)
   Genes: BTHUR0007_RS09655 or BTHUR0007_RS26525 or BTHUR0007_RS05725 or BTHUR0007_RS08440 or BTHUR0007_RS03005

25. isoheptadecanoyl-cardiolipin synthase, EC 2.7.8.-
   2 Phosphatidylglycerol (15-methyl-hexadecanoyl, iso-C17) <=> cardiolipin (15-methyl-hexadecanoyl, iso-C17) + Glycerol  (cytosol)
   Genes: BTHUR0007_RS09655 or BTHUR0007_RS26525 or BTHUR0007_RS05725 or BTHUR0007_RS08440 or BTHUR0007_RS03005

26. Glycerol dehydrogenase, EC 1.1.1.6
   Glycerol + NAD+ => glycerone + H+ + NADH  (cytosol)
   Genes: BTHUR0007_RS32550

27. dihydroxyacetone kinase, EC 2.7.1.29
   ATP + glycerone => ADP + Dihydroxyacetone phosphate + H+  (cytosol)
   Genes: BTHUR0007_RS33690

28. Alkaline Phosphatase, EC 3.1.3.1
   Dihydroxyacetone phosphate + H2O => glycerone + phosphate  (cytosol)
   Genes: BTHUR0007_RS14085 or BTHUR0007_RS21385

29. Glycerol-3-Phosphate Dehydrogenase (NAD), EC 1.1.1.94
   Glycerol 3-phosphate + NAD+ <=> Dihydroxyacetone phosphate + H+ + NADH  (cytosol)
   Genes: BTHUR0007_RS07255

30. Glycerol Kinase, EC 2.7.1.30
   ATP + Glycerol => ADP + Glycerol 3-phosphate + H+  (cytosol)
   Genes: BTHUR0007_RS04915

31. glycerol-3-phosphate acyltransferase (C12:0), EC 2.3.1.15
   Dodecanoyl-ACP (n-C12:0ACP) + Glycerol 3-phosphate => 1-acyl-sn-glycerol 3-phosphate(2-) + acyl carrier protein  (cytosol)
   Genes: BTHUR0007_RS17130 and BTHUR0007_RS18850

32. 1-tetradecanoyl-sn-glycerol 3-phosphate O-acyltransferase (n-C12:0), EC 2.3.1.51
   1-acyl-sn-glycerol 3-phosphate(2-) + Dodecanoyl-ACP (n-C12:0ACP) => acyl carrier protein + 1,2-didodecanoyl-sn-glycerol 3-phosphate  (cytosol)
   Genes: BTHUR0007_RS00920 or BTHUR0007_RS10495

33. CDP-diacylglycerol synthetase (n-C12:0), EC 2.7.7.41
   CTP + H+ + 1,2-didodecanoyl-sn-glycerol 3-phosphate => CDP-1,2-didodecanoylglycerol + Diphosphate  (cytosol)
   Genes: BTHUR0007_RS18695

34. Phosphatidylglycerol synthase (n-C12:0), EC 2.7.8.5
   CDP-1,2-didodecanoylglycerol + Glycerol 3-phosphate => CMP + H+ + Phosphatidylglycerophosphate (didodecanoyl, n-C12:0)  (cytosol)
   Genes: BTHUR0007_RS18495

35. phosphatidylglycerol phosphate phosphatase (n-C14:0), EC 3.1.3.27
   H2O + Phosphatidylglycerophosphate (didodecanoyl, n-C12:0) => Phosphatidylglycerol (didodecanoyl, n-C12:0) + phosphate  (cytosol)
   Genes: BTHUR0007_RS06160 or BTHUR0007_RS10825 or BTHUR0007_RS23655

36. Phosphatidylserine syntase (n-C12:0), EC 2.7.8.8
   CDP-1,2-didodecanoylglycerol + L-serine => CMP + H+ + phosphatidylserine (didodecanoyl, n-C12:0)  (cytosol)
   Genes: BTHUR0007_RS06820 or BTHUR0007_RS04615

37. Phosphatidylserine decarboxylase (n-C12:0), EC 4.1.1.65
   H+ + phosphatidylserine (didodecanoyl, n-C12:0) => CO2 + phosphatidylethanolamine (didodecanoyl, n-C12:0)  (cytosol)
   Genes: BTHUR0007_RS21345

38. Lysophospholipase L1 (2-acylglycerophosphotidate, n-C12:0), EC 3.1.1.5
   1-acyl-sn-glycerol 3-phosphate(2-) + H2O => laurate + Glycerol 3-phosphate + H+  (cytosol)
   Genes: BTHUR0007_RS08740 or BTHUR0007_RS23645

39. glycerol-3-phosphate acyltransferase (C14:0), EC 2.3.1.15
   Glycerol 3-phosphate + Myristoyl-ACP (n-C14:0ACP) => 1-tetradecanoyl-sn-glycerol 3-phosphate + acyl carrier protein  (cytosol)
   Genes: BTHUR0007_RS18850 and BTHUR0007_RS17130

40. 1-tetradecanoyl-sn-glycerol 3-phosphate O-acyltransferase (n-C14:0), EC 2.3.1.51
   1-tetradecanoyl-sn-glycerol 3-phosphate + Myristoyl-ACP (n-C14:0ACP) => acyl carrier protein + 1,2-ditetradecanoyl-sn-glycerol 3-phosphate  (cytosol)
   Genes: BTHUR0007_RS00920 or BTHUR0007_RS10495

41. Lysophospholipase L1 (2-acylglycerophosphotidate, n-C14:0), EC 3.1.1.5
   1-tetradecanoyl-sn-glycerol 3-phosphate + H2O => Glycerol 3-phosphate + H+ + tetradecanoate (n-C14:0)  (cytosol)
   Genes: BTHUR0007_RS23645 or BTHUR0007_RS08740

42. glycerol-3-phosphate acyltransferase (C14:1), EC 2.3.1.15
   Glycerol 3-phosphate + cis-tetradec-7-enoyl-[acyl-carrier protein] (n-C14:1) => 1-tetradec-7-enoyl-sn-glycerol 3-phosphate + acyl carrier protein  (cytosol)
   Genes: BTHUR0007_RS17130 and BTHUR0007_RS18850

43. 1-tetradec-7-enoyl-sn-glycerol 3-phosphate O-acyltransferase (n-C14:1), EC 2.3.1.51
   1-tetradec-7-enoyl-sn-glycerol 3-phosphate + cis-tetradec-7-enoyl-[acyl-carrier protein] (n-C14:1) => acyl carrier protein + 1,2-ditetradec-7-enoyl-sn-glycerol 3-phosphate  (cytosol)
   Genes: BTHUR0007_RS00920 or BTHUR0007_RS10495

44. CDP-diacylglycerol synthetase (n-C14:1), EC 2.7.7.41
   CTP + H+ + 1,2-ditetradec-7-enoyl-sn-glycerol 3-phosphate => CDP-1,2-ditetradec-7-enoylglycerol + Diphosphate  (cytosol)
   Genes: BTHUR0007_RS18695

45. Phosphatidylglycerol synthase (n-C14:1), EC 2.7.8.5
   CDP-1,2-ditetradec-7-enoylglycerol + Glycerol 3-phosphate => CMP + H+ + Phosphatidylglycerophosphate (ditetradec-7-enoyl, n-C14:1)  (cytosol)
   Genes: BTHUR0007_RS18495

46. phosphatidylglycerol phosphate phosphatase (n-C14:1), EC 3.1.3.27
   H2O + Phosphatidylglycerophosphate (ditetradec-7-enoyl, n-C14:1) => Phosphatidylglycerol (ditetradec-7-enoyl, n-C14:1) + phosphate  (cytosol)
   Genes: BTHUR0007_RS06160 or BTHUR0007_RS10825 or BTHUR0007_RS23655

47. Phosphatidylserine syntase (n-C14:1), EC 2.7.8.8
   CDP-1,2-ditetradec-7-enoylglycerol + L-serine => CMP + H+ + phosphatidylserine (ditetradec-7-enoyl, n-C14:1)  (cytosol)
   Genes: BTHUR0007_RS04615 or BTHUR0007_RS06820

48. Phosphatidylserine decarboxylase (n-C14:1), EC 4.1.1.65
   H+ + phosphatidylserine (ditetradec-7-enoyl, n-C14:1) => CO2 + phosphatidylethanolamine (ditetradec-7-enoyl, n-C14:1)  (cytosol)
   Genes: BTHUR0007_RS21345

49. Lysophospholipase L1 (2-acylglycerophosphotidate, n-C14:1), EC 3.1.1.5
   1-tetradec-7-enoyl-sn-glycerol 3-phosphate + H2O => Glycerol 3-phosphate + H+ + tetradecenoate (n-C14:1)  (cytosol)
   Genes: BTHUR0007_RS08740 or BTHUR0007_RS23645

50. glycerol-3-phosphate acyltransferase (C16:0), EC 2.3.1.15
   Glycerol 3-phosphate + Palmitoyl-ACP (n-C16:0ACP) => 1-hexadecanoyl-sn-glycerol 3-phosphate + acyl carrier protein  (cytosol)
   Genes: BTHUR0007_RS17130 and BTHUR0007_RS18850

51. palmitoyl-1-acylglycerol-3-phosphate O-acyltransferase, EC 2.3.1.51
   1-hexadecanoyl-sn-glycerol 3-phosphate + Palmitoyl-CoA (n-C16:0CoA) => CoA + 1,2-dihexadecanoyl-sn-glycerol 3-phosphate  (cytosol)
   Genes: BTHUR0007_RS00920 or BTHUR0007_RS10495

52. CDP-diacylglycerol synthetase (n-C16:0), EC 2.7.7.41
   CTP + H+ + 1,2-dihexadecanoyl-sn-glycerol 3-phosphate => CDP-1,2-dihexadecanoylglycerol + Diphosphate  (cytosol)
   Genes: BTHUR0007_RS18695

53. Phosphatidylglycerol synthase (n-C16:0), EC 2.7.8.5
   CDP-1,2-dihexadecanoylglycerol + Glycerol 3-phosphate => CMP + H+ + Phosphatidylglycerophosphate (dihexadecanoyl, n-C16:0)  (cytosol)
   Genes: BTHUR0007_RS18495

54. phosphatidylglycerol phosphate phosphatase (n-C16:0), EC 3.1.3.27
   H2O + Phosphatidylglycerophosphate (dihexadecanoyl, n-C16:0) => Phosphatidylglycerol (dihexadecanoyl, n-C16:0) + phosphate  (cytosol)
   Genes: BTHUR0007_RS10825 or BTHUR0007_RS06160 or BTHUR0007_RS23655

55. Phosphatidylserine syntase (n-C16:0), EC 2.7.8.8
   CDP-1,2-dihexadecanoylglycerol + L-serine => CMP + H+ + phosphatidylserine (dihexadecanoyl, n-C16:0)  (cytosol)
   Genes: BTHUR0007_RS04615 or BTHUR0007_RS06820

56. Phosphatidylserine decarboxylase (n-C16:0), EC 4.1.1.65
   H+ + phosphatidylserine (dihexadecanoyl, n-C16:0) => CO2 + phosphatidylethanolamine (dihexadecanoyl, n-C16:0)  (cytosol)
   Genes: BTHUR0007_RS21345

57. 1-hexadecanoyl-sn-glycerol 3-phosphate O-acyltransferase (n-C16:0), EC 2.3.1.51
   1-hexadecanoyl-sn-glycerol 3-phosphate + Palmitoyl-ACP (n-C16:0ACP) => acyl carrier protein + 1,2-dihexadecanoyl-sn-glycerol 3-phosphate  (cytosol)
   Genes: BTHUR0007_RS00920 or BTHUR0007_RS10495

58. Lysophospholipase L1 (2-acylglycerophosphotidate, n-C16:0), EC 3.1.1.5
   1-hexadecanoyl-sn-glycerol 3-phosphate + H2O => Glycerol 3-phosphate + H+ + Hexadecanoate (n-C16:0)  (cytosol)
   Genes: BTHUR0007_RS08740 or BTHUR0007_RS23645

59. glycerol-3-phosphate acyltransferase (C16:1), EC 2.3.1.15
   Glycerol 3-phosphate + cis-hexadec-9-enoyl-[acyl-carrier protein] (n-C16:1) => 1-hexadec-9-enoyl-sn-glycerol 3-phosphate + acyl carrier protein  (cytosol)
   Genes: BTHUR0007_RS17130 and BTHUR0007_RS18850

60. 1-hexadec-7-enoyl-sn-glycerol 3-phosphate O-acyltransferase (n-C16:1), EC 2.3.1.51
   1-hexadec-9-enoyl-sn-glycerol 3-phosphate + cis-hexadec-9-enoyl-[acyl-carrier protein] (n-C16:1) => acyl carrier protein + 1,2-dihexadec-9-enoyl-sn-glycerol 3-phosphate  (cytosol)
   Genes: BTHUR0007_RS00920 or BTHUR0007_RS10495

61. CDP-diacylglycerol synthetase (n-C16:1), EC 2.7.7.41
   CTP + H+ + 1,2-dihexadec-9-enoyl-sn-glycerol 3-phosphate => CDP-1,2-dihexadec-9-enoylglycerol + Diphosphate  (cytosol)
   Genes: BTHUR0007_RS18695

62. Phosphatidylglycerol synthase (n-C16:1), EC 2.7.8.5
   CDP-1,2-dihexadec-9-enoylglycerol + Glycerol 3-phosphate => CMP + H+ + Phosphatidylglycerophosphate (dihexadec-9-enoyl, n-C16:1)  (cytosol)
   Genes: BTHUR0007_RS18495

63. phosphatidylglycerol phosphate phosphatase (n-C16:1), EC 3.1.3.27
   H2O + Phosphatidylglycerophosphate (dihexadec-9-enoyl, n-C16:1) => Phosphatidylglycerol (dihexadec-9-enoyl, n-C16:1) + phosphate  (cytosol)
   Genes: BTHUR0007_RS10825 or BTHUR0007_RS06160 or BTHUR0007_RS23655

64. Phosphatidylserine syntase (n-C16:1), EC 2.7.8.8
   CDP-1,2-dihexadec-9-enoylglycerol + L-serine => CMP + H+ + phosphatidylserine (dihexadec-9-enoyl, n-C16:1)  (cytosol)
   Genes: BTHUR0007_RS06820 or BTHUR0007_RS04615

65. Phosphatidylserine decarboxylase (n-C16:1), EC 4.1.1.65
   H+ + phosphatidylserine (dihexadec-9-enoyl, n-C16:1) => CO2 + phosphatidylethanolamine (dihexadec-9enoyl, n-C16:1)  (cytosol)
   Genes: BTHUR0007_RS21345

66. Lysophospholipase L1 (2-acylglycerophosphotidate, n-C16:1), EC 3.1.1.5
   1-hexadec-9-enoyl-sn-glycerol 3-phosphate + H2O => Glycerol 3-phosphate + H+ + Hexadecenoate (n-C16:1)  (cytosol)
   Genes: BTHUR0007_RS23645 or BTHUR0007_RS08740

67. glycerol-3-phosphate acyltransferase (C18:0), EC 2.3.1.15
   Glycerol 3-phosphate + Octadecanoyl-ACP (n-C18:0ACP) => 1-octadecanoyl-sn-glycerol 3-phosphate + acyl carrier protein  (cytosol)
   Genes: BTHUR0007_RS17130 and BTHUR0007_RS18850

68. stearoyl-1-acylglycerol-3-phosphate O-acyltransferase, EC 2.3.1.51
   1-octadecanoyl-sn-glycerol 3-phosphate + Stearoyl-CoA (n-C18:0CoA) => CoA + 1,2-dioctadecanoyl-sn-glycerol 3-phosphate  (cytosol)
   Genes: BTHUR0007_RS10495 or BTHUR0007_RS00920

69. CDP-diacylglycerol synthetase (n-C18:0), EC 2.7.7.41
   CTP + H+ + 1,2-dioctadecanoyl-sn-glycerol 3-phosphate => CDP-1,2-dioctadecanoylglycerol + Diphosphate  (cytosol)
   Genes: BTHUR0007_RS18695

70. Phosphatidylglycerol synthase (n-C18:0), EC 2.7.8.5
   CDP-1,2-dioctadecanoylglycerol + Glycerol 3-phosphate => CMP + H+ + Phosphatidylglycerophosphate (dioctadecanoyl, n-C18:0)  (cytosol)
   Genes: BTHUR0007_RS18495

71. phosphatidylglycerol phosphate phosphatase (n-C18:0), EC 3.1.3.27
   H2O + Phosphatidylglycerophosphate (dioctadecanoyl, n-C18:0) => Phosphatidylglycerol (dioctadecanoyl, n-C18:0) + phosphate  (cytosol)
   Genes: BTHUR0007_RS06160 or BTHUR0007_RS10825 or BTHUR0007_RS23655

72. Phosphatidylserine syntase (n-C18:0), EC 2.7.8.8
   CDP-1,2-dioctadecanoylglycerol + L-serine => CMP + H+ + phosphatidylserine (dioctadecanoyl, n-C18:0)  (cytosol)
   Genes: BTHUR0007_RS04615 or BTHUR0007_RS06820

73. Phosphatidylserine decarboxylase (n-C18:0), EC 4.1.1.65
   H+ + phosphatidylserine (dioctadecanoyl, n-C18:0) => CO2 + phosphatidylethanolamine (dioctadecanoyl, n-C18:0)  (cytosol)
   Genes: BTHUR0007_RS21345

74. 1-octadecanoyl-sn-glycerol 3-phosphate O-acyltransferase (n-C18:0), EC 2.3.1.51
   1-octadecanoyl-sn-glycerol 3-phosphate + Octadecanoyl-ACP (n-C18:0ACP) => acyl carrier protein + 1,2-dioctadecanoyl-sn-glycerol 3-phosphate  (cytosol)
   Genes: BTHUR0007_RS00920 or BTHUR0007_RS10495

75. Lysophospholipase L1 (2-acylglycerophosphotidate, n-C18:0), EC 3.1.1.5
   1-octadecanoyl-sn-glycerol 3-phosphate + H2O => Glycerol 3-phosphate + H+ + octadecanoate (n-C18:0)  (cytosol)
   Genes: BTHUR0007_RS08740 or BTHUR0007_RS23645

76. glycerol-3-phosphate acyltransferase (C18:1), EC 2.3.1.15
   Glycerol 3-phosphate + cis-octadec-11-enoyl-[acyl-carrier protein] (n-C18:1) => 1-octadec-11-enoyl-sn-glycerol 3-phosphate + acyl carrier protein  (cytosol)
   Genes: BTHUR0007_RS18850 and BTHUR0007_RS17130

77. 1-octadec-7-enoyl-sn-glycerol 3-phosphate O-acyltransferase (n-C18:1), EC 2.3.1.51
   1-octadec-11-enoyl-sn-glycerol 3-phosphate + cis-octadec-11-enoyl-[acyl-carrier protein] (n-C18:1) => acyl carrier protein + 1,2-dioctadec-11-enoyl-sn-glycerol 3-phosphate  (cytosol)
   Genes: BTHUR0007_RS00920 or BTHUR0007_RS10495

78. CDP-diacylglycerol synthetase (n-C18:1), EC 2.7.7.41
   CTP + H+ + 1,2-dioctadec-11-enoyl-sn-glycerol 3-phosphate => CDP-1,2-dioctadec-11-enoylglycerol + Diphosphate  (cytosol)
   Genes: BTHUR0007_RS18695

79. Phosphatidylglycerol synthase (n-C18:1), EC 2.7.8.5
   CDP-1,2-dioctadec-11-enoylglycerol + Glycerol 3-phosphate => CMP + H+ + Phosphatidylglycerophosphate (dioctadec-11-enoyl, n-C18:1)  (cytosol)
   Genes: BTHUR0007_RS18495

80. phosphatidylglycerol phosphate phosphatase (n-C18:1), EC 3.1.3.27
   H2O + Phosphatidylglycerophosphate (dioctadec-11-enoyl, n-C18:1) => Phosphatidylglycerol (dioctadec-11-enoyl, n-C18:1) + phosphate  (cytosol)
   Genes: BTHUR0007_RS06160 or BTHUR0007_RS10825 or BTHUR0007_RS23655

81. Phosphatidylserine syntase (n-C18:1), EC 2.7.8.8
   CDP-1,2-dioctadec-11-enoylglycerol + L-serine => CMP + H+ + phosphatidylserine (dioctadec-11-enoyl, n-C18:1)  (cytosol)
   Genes: BTHUR0007_RS04615 or BTHUR0007_RS06820

82. Phosphatidylserine decarboxylase (n-C18:1), EC 4.1.1.65
   H+ + phosphatidylserine (dioctadec-11-enoyl, n-C18:1) => CO2 + phosphatidylethanolamine (dioctadec-11-enoyl, n-C18:1)  (cytosol)
   Genes: BTHUR0007_RS21345

83. Lysophospholipase L1 (2-acylglycerophosphotidate, n-C18:1), EC 3.1.1.5
   1-octadec-11-enoyl-sn-glycerol 3-phosphate + H2O => Glycerol 3-phosphate + H+ + octadecenoate (n-C18:1)  (cytosol)
   Genes: BTHUR0007_RS08740 or BTHUR0007_RS23645

84. anteisopentadecanoyl-glycerol-3-phosphate O-acyltransferase, EC 2.3.1.15
   fa4coa,Anteiso-C15:0 CoA Anteisopentadecanoyl-CoA + Glycerol 3-phosphate + H+ => 1-anteisopentadecanoyl-sn-glycerol 3-phosphate (12-methyl-tetradecanoyl, anteiso-C15) + CoA  (cytosol)
   Genes: BTHUR0007_RS18850 and BTHUR0007_RS17130

85. anteisopentadecanoyl-1-acylglycerol-3-phosphate O-acyltransferase, EC 2.3.1.51
   1-anteisopentadecanoyl-sn-glycerol 3-phosphate (12-methyl-tetradecanoyl, anteiso-C15) + fa4coa,Anteiso-C15:0 CoA Anteisopentadecanoyl-CoA => CoA + H+ + 1,2-dianteisopentadecanoyl-sn-glycerol 3-phosphate (12-methyl-tetradecanoyl, anteiso-C15)  (cytosol)
   Genes: BTHUR0007_RS10495 or BTHUR0007_RS00920

86. anteisopentadecanoyl-phosphatidate cytidylyltransferase, EC 2.7.7.41
   CTP + H+ + 1,2-dianteisopentadecanoyl-sn-glycerol 3-phosphate (12-methyl-tetradecanoyl, anteiso-C15) => CDP-1,2-dianteisopentadecanoylglycerol (12-methyl-tetradecanoyl, anteiso-C15) + Diphosphate  (cytosol)
   Genes: BTHUR0007_RS18695

87. anteisopentadecanoyl-CDPdiacylglycerolsn-glycerol-3-phosphate 3-phosphatidyltransferase, EC 2.7.8.5
   CDP-1,2-dianteisopentadecanoylglycerol (12-methyl-tetradecanoyl, anteiso-C15) + Glycerol 3-phosphate => CMP + H+ + Phosphatidylglycerophosphate (12-methyl-tetradecanoyl, anteiso-C15)  (cytosol)
   Genes: BTHUR0007_RS18495

88. anteisopentadecanoyl-Phosphatidylglycerophosphate phosphohydrolase, EC 3.1.3.27
   H2O + Phosphatidylglycerophosphate (12-methyl-tetradecanoyl, anteiso-C15) => Phosphatidylglycerol (12-methyl-tetradecanoyl, anteiso-C15) + phosphate  (cytosol)
   Genes: BTHUR0007_RS10825 or BTHUR0007_RS06160 or BTHUR0007_RS23655

89. anteisopentadecanoyl-CDPdiacylglycerol-serine O-phosphatidyltransferase, EC 2.7.8.8
   CDP-1,2-dianteisopentadecanoylglycerol (12-methyl-tetradecanoyl, anteiso-C15) + L-serine => CMP + H+ + Phosphatidylserine (12-methyl-tetradecanoyl, anteiso-C15)  (cytosol)
   Genes: BTHUR0007_RS06820 or BTHUR0007_RS04615

90. anteisopentadecanoyl-phosphatidylserine decarboxylase, EC 4.1.1.65
   H+ + Phosphatidylserine (12-methyl-tetradecanoyl, anteiso-C15) => CO2 + Phosphatidylethanolamine (12-methyl-tetradecanoyl, anteiso-C15)  (cytosol)
   Genes: BTHUR0007_RS21345

91. anteisoheptadecanoyl-glycerol-3-phosphate O-acyltransferase, EC 2.3.1.15
   fa12coa,Anteiso-C17:0 CoA Anteisoheptadecanoyl-CoA + Glycerol 3-phosphate => 1-anteisoheptadecanoyl-sn-glycerol 3-phosphate (14-methyl-hexadecanoyl, anteiso-C17) + CoA  (cytosol)
   Genes: BTHUR0007_RS17130 and BTHUR0007_RS18850

92. anteisoheptadecanoyl-1-acylglycerol-3-phosphate O-acyltransferase, EC 2.3.1.51
   1-anteisoheptadecanoyl-sn-glycerol 3-phosphate (14-methyl-hexadecanoyl, anteiso-C17) + fa12coa,Anteiso-C17:0 CoA Anteisoheptadecanoyl-CoA => CoA + 1,2-dianteisoheptadecanoyl-sn-glycerol 3-phosphate (14-methyl-hexadecanoyl, anteiso-C17)  (cytosol)
   Genes: BTHUR0007_RS00920 or BTHUR0007_RS10495

93. anteisoheptadecanoyl-phosphatidate cytidylyltransferase, EC 2.7.7.41
   CTP + H+ + 1,2-dianteisoheptadecanoyl-sn-glycerol 3-phosphate (14-methyl-hexadecanoyl, anteiso-C17) => CDP-1,2-dianteisoheptadecanoylglycerol (14-methyl-hexadecanoyl, anteiso-C17) + Diphosphate  (cytosol)
   Genes: BTHUR0007_RS18695

94. anteisoheptadecanoyl-CDPdiacylglycerolsn-glycerol-3-phosphate 3-phosphatidyltransferase, EC 2.7.8.5
   CDP-1,2-dianteisoheptadecanoylglycerol (14-methyl-hexadecanoyl, anteiso-C17) + Glycerol 3-phosphate => CMP + H+ + Phosphatidylglycerophosphate (14-methyl-hexadecanoyl, anteiso-C17)  (cytosol)
   Genes: BTHUR0007_RS18495

95. anteisoheptadecanoyl-Phosphatidylglycerophosphate phosphohydrolase, EC 3.1.3.27
   H2O + Phosphatidylglycerophosphate (14-methyl-hexadecanoyl, anteiso-C17) => Phosphatidylglycerol (14-methyl-hexadecanoyl, anteiso-C17) + phosphate  (cytosol)
   Genes: BTHUR0007_RS06160 or BTHUR0007_RS10825 or BTHUR0007_RS23655

96. anteisoheptadecanoyl-CDPdiacylglycerol-serine O-phosphatidyltransferase, EC 2.7.8.8
   CDP-1,2-dianteisoheptadecanoylglycerol (14-methyl-hexadecanoyl, anteiso-C17) + L-serine => CMP + H+ + Phosphatidylserine (14-methyl-hexadecanoyl, anteiso-C17)  (cytosol)
   Genes: BTHUR0007_RS06820 or BTHUR0007_RS04615

97. anteisoheptadecanoyl-phosphatidylserine decarboxylase, EC 4.1.1.65
   H+ + Phosphatidylserine (14-methyl-hexadecanoyl, anteiso-C17) => CO2 + Phosphatidylethanolamine (14-methyl-hexadecanoyl, anteiso-C17)  (cytosol)
   Genes: BTHUR0007_RS21345

Subsystem: Glycerophospholipid metabolism